One subsystem of Generic genome-scale metabolic model of Homo sapiens (jyryu3161/troppo), a genome-scale metabolic model of Homo sapiens: 15 reactions and 32 genes.

1. HMR_3933, EC 1.1.1.284
   formylglutathione + H+ + NADH <=> hydroxymethylglutathione + NAD+  (cytosol)
   Genes: ADH5
   Evidence: PMID 18288723

2. HMR_3937, EC 3.1.2.12
   formylglutathione + H2O => formate + GSH + H+  (cytosol)
   Genes: ESD
   Evidence: PMID 18288723

3. HMR_4116, EC 1.11.1.9, 1.11.1.15
   2 GSH + H2O2 => GSSG + 2 H2O  (cytosol)
   Genes: GPX7 or PRDX1 or PRDX6 or PRDX5 or GPX8 or PRDX3 or GPX4 or PRDX2 or GPX2 or GPX6 or GPX3 or GPX5 or GPX1
   Evidence: PMID 12427732, 2229017, 25178, 28781, 4209402, 6882790, 7437054

4. HMR_4175, EC 2.3.2.2, 3.4.11.4
   GSH + H2O => cys-gly + glutamate  (cytosol)
   Genes: GGT5 or GGT1 or GGTLC2 or GGT7 or GGT2P or GGT6 or GGTLC3
   Evidence: PMID 1968061, 3511062

5. HMR_4328, EC 3.4.11.1, 3.4.11.2
   cys-gly + H2O => cysteine + glycine  (cytosol)
   Genes: LAP3 or NPEPPS or ANPEP
   Evidence: PMID 16189153, 9751082

6. HMR_4324, EC 6.3.2.2
   ATP + cysteine + glutamate => ADP + gamma-glutamyl-cysteine + H+ + Pi  (cytosol)
   Genes: GCLC and GCLM
   Evidence: PMID 10218110, 10978506

7. HMR_4326, EC 6.3.2.3
   ATP + gamma-glutamyl-cysteine + glycine => ADP + GSH + H+ + Pi  (cytosol)
   Genes: GSS
   Evidence: PMID 10978506, 11080313, 2888673

8. HMR_8769, EC 2.3.2.2
   alanine [cytosol] + GSH [cytosol] => (5-L-glutamyl)-L-amino acid [extracellular] + cys-gly [extracellular]
   Genes: GGT5 or GGT1 or GGTLC2 or GGT7 or GGT2P or GGTLC1 or GGT6

9. HMR_8770, EC 2.3.2.4
   (5-L-glutamyl)-L-amino acid [extracellular] => 5-oxoproline [cytosol] + alanine [cytosol]
   Genes: GGCT or GGACT

10. HMR_3889, EC 3.5.2.9
   5-oxoproline + ATP + 2 H2O => ADP + glutamate + H+ + Pi  (cytosol)
   Genes: OPLAH
   Evidence: PMID 10078874, 9516961

11. HMR_4329, EC 3.4.11.1, 3.4.11.2
   cys-gly + H2O => cysteine + glycine  (extracellular)
   Genes: LAP3 or NPEPPS or ANPEP
   Evidence: PMID 16189153, 9751082

12. HMR_4708, EC 2.3.2.4
   gamma-glutamyl-cysteine => 5-oxoproline + cysteine  (cytosol)
   Genes: GGCT or GGACT
   Evidence: PMID 6137189

13. HMR_4120, EC 1.11.1.9, 1.11.1.15
   2 GSH + H2O2 => GSSG + 2 H2O  (extracellular)
   Genes: GPX7 or PRDX1 or PRDX6 or PRDX5 or GPX8 or PRDX3 or GPX4 or PRDX2 or GPX2 or GPX6 or GPX3 or GPX5 or GPX1
   Evidence: PMID 12427732, 2229017, 25178, 28781, 4209402, 6882790, 7437054

14. HMR_4121, EC 1.11.1.9, 1.11.1.15
   2 GSH + H2O2 => GSSG + 2 H2O  (mitochondria)
   Genes: GPX7 or PRDX1 or PRDX6 or PRDX5 or GPX8 or PRDX3 or GPX4 or PRDX2 or GPX2 or GPX6 or GPX3 or GPX5 or GPX1
   Evidence: PMID 12427732, 2229017, 25178, 28781, 4209402, 6882790, 7437054

15. HMR_4176, EC 2.3.2.2, 3.4.11.4
   GSH + H2O => cys-gly + glutamate  (extracellular)
   Genes: GGT5 or GGT1 or GGTLC2 or GGT7 or GGT2P or GGT6 or GGTLC3
   Evidence: PMID 1968061, 3511062

Genes: OPLAH, ADH5, ESD, GPX7, PRDX1, PRDX6, PRDX5, GPX8, PRDX3, GPX4, PRDX2, GPX2, GPX6, GPX3, GPX5, GPX1, GGT5, GGT1, GGTLC2, GGT7, GGT2P, GGT6, GGTLC3, GCLC, GCLM, GSS, LAP3, NPEPPS, ANPEP, GGCT, GGACT, GGTLC1

Subsystem: Glutathione metabolism